ecModel (SysBioChalmers/EnzymeConstrained_humanModels): Glycerophospholipid metabolism (part 2 of 2)
Organism: Homo sapiens
324 reactions and 73 genes.

reaction | equation | compartment | EC | gene rule | PMID
(No8) | 1.4172e-07 prot_Q99943 [extracellular] + pmet_HMR_0591 [cytosol] => CoA [cytosol] + phosphatidate-LD-PS pool [cytosol] | several | - | AGPAT1 | -
(arm) | 1-acylglycerol-3P-LD-PI pool + acyl-CoA-LD-PI pool => pmet_HMR_0592 | cytosol | - | ABHD5 or AGPAT4 or MBOAT2 or AGPAT5 or AGPAT3 or AGPAT2 or LCLAT1 or AGPAT1 | -
(No1) | 1.4172e-07 prot_Q8WTS1 [extracellular] + pmet_HMR_0592 [cytosol] => CoA [cytosol] + phosphatidate-LD-PI pool [cytosol] | several | - | ABHD5 | -
(arm) | H2O + phosphatidate-LD-PI pool => pmet_HMR_0600 | cytosol | - | PLPP1 or LPIN2 or PLPPR2 or PLPPR3 or LPIN3 or LPIN1 or PLPP2 or PLPP5 or PLPP3 or PLPP4 | -
(No1) | 7.8468e-07 prot_O14494 [extracellular] + pmet_HMR_0600 [cytosol] => 1,2-diacylglycerol-LD-PI pool [cytosol] + Pi [cytosol] | several | - | PLPP1 | -
(No2) | 7.8468e-07 prot_Q92539 [extracellular] + pmet_HMR_0600 [cytosol] => 1,2-diacylglycerol-LD-PI pool [cytosol] + Pi [cytosol] | several | - | LPIN2 | -
(No3) | 7.8468e-07 prot_Q96GM1 [extracellular] + pmet_HMR_0600 [cytosol] => 1,2-diacylglycerol-LD-PI pool [cytosol] + Pi [cytosol] | several | - | PLPPR2 | -
(No4) | 7.8468e-07 prot_Q6T4P5 [extracellular] + pmet_HMR_0600 [cytosol] => 1,2-diacylglycerol-LD-PI pool [cytosol] + Pi [cytosol] | several | - | PLPPR3 | -
(No5) | 7.8468e-07 prot_Q9BQK8 [extracellular] + pmet_HMR_0600 [cytosol] => 1,2-diacylglycerol-LD-PI pool [cytosol] + Pi [cytosol] | several | - | LPIN3 | -
(No6) | 7.8468e-07 prot_Q14693 [extracellular] + pmet_HMR_0600 [cytosol] => 1,2-diacylglycerol-LD-PI pool [cytosol] + Pi [cytosol] | several | - | LPIN1 | -
(No7) | 7.8468e-07 prot_O43688 [extracellular] + pmet_HMR_0600 [cytosol] => 1,2-diacylglycerol-LD-PI pool [cytosol] + Pi [cytosol] | several | - | PLPP2 | -
(No8) | 7.8468e-07 prot_Q8NEB5 [extracellular] + pmet_HMR_0600 [cytosol] => 1,2-diacylglycerol-LD-PI pool [cytosol] + Pi [cytosol] | several | - | PLPP5 | -
(No9) | 7.8468e-07 prot_O14495 [extracellular] + pmet_HMR_0600 [cytosol] => 1,2-diacylglycerol-LD-PI pool [cytosol] + Pi [cytosol] | several | - | PLPP3 | -
(No10) | 7.8468e-07 prot_Q5VZY2 [extracellular] + pmet_HMR_0600 [cytosol] => 1,2-diacylglycerol-LD-PI pool [cytosol] + Pi [cytosol] | several | - | PLPP4 | -
(reversible) (No1) | CTP [cytosol] + phosphatidate-LD-PI pool [cytosol] + 3.1141e-05 prot_O95674 [extracellular] => CDP-diacylglycerol-LD-PI pool [cytosol] + PPi [cytosol] | several | - | CDS2 | -
(No1) | CDP-diacylglycerol-LD-PI pool [cytosol] + PPi [cytosol] + 3.4722e-05 prot_O95674 [extracellular] => CTP [cytosol] + phosphatidate-LD-PI pool [cytosol] | several | - | CDS2 | -
(No1) | CDP-diacylglycerol-LD-PI pool [cytosol] + inositol [cytosol] + 2.0425e-05 prot_O14735 [extracellular] => CMP [cytosol] + H+ [cytosol] + PI pool [cytosol] | several | - | CDIPT | -
Formation of 1-Palmitoylglycerophosphoinositol by Phospholipase A2 (arm) | H2O + PI pool => pmet_PAILPALM_HSPLA2 | cytosol | - | PLA2G12A or PLA2G6 or PLA2G4B | -
Formation of 1-Palmitoylglycerophosphoinositol by Phospholipase A2 (No1) | 1.3275e-08 prot_Q9BZM1 [extracellular] + pmet_PAILPALM_HSPLA2 [cytosol] => H+ [cytosol] + R Total 2 Position [cytosol] + 1-Palmitoylglycerophosphoinositol [cytosol] | several | - | PLA2G12A | -
Formation of 1-Palmitoylglycerophosphoinositol by Phospholipase A2 (No2) | 1.3275e-08 prot_O60733 [extracellular] + pmet_PAILPALM_HSPLA2 [cytosol] => H+ [cytosol] + R Total 2 Position [cytosol] + 1-Palmitoylglycerophosphoinositol [cytosol] | several | - | PLA2G6 | -
Formation of 1-Palmitoylglycerophosphoinositol by Phospholipase A2 (No3) | 1.3275e-08 prot_P0C869 [extracellular] + pmet_PAILPALM_HSPLA2 [cytosol] => H+ [cytosol] + R Total 2 Position [cytosol] + 1-Palmitoylglycerophosphoinositol [cytosol] | several | - | PLA2G4B | -
Formation of 1-Arachidonoylglycerophosphoinositol by Phospholipase A2 (arm) | H2O + PI pool => pmet_PAILAR_HSPLA2 | cytosol | - | PLA2G12A or PLA2G6 or PLA2G4B | -
Formation of 1-Arachidonoylglycerophosphoinositol by Phospholipase A2 (No1) | 1.3275e-08 prot_Q9BZM1 [extracellular] + pmet_PAILAR_HSPLA2 [cytosol] => H+ [cytosol] + R Total 2 Position [cytosol] + 1-Arachidonoylglycerophosphoinositol [cytosol] | several | - | PLA2G12A | -
Formation of 1-Arachidonoylglycerophosphoinositol by Phospholipase A2 (No2) | 1.3275e-08 prot_O60733 [extracellular] + pmet_PAILAR_HSPLA2 [cytosol] => H+ [cytosol] + R Total 2 Position [cytosol] + 1-Arachidonoylglycerophosphoinositol [cytosol] | several | - | PLA2G6 | -
Formation of 1-Arachidonoylglycerophosphoinositol by Phospholipase A2 (No3) | 1.3275e-08 prot_P0C869 [extracellular] + pmet_PAILAR_HSPLA2 [cytosol] => H+ [cytosol] + R Total 2 Position [cytosol] + 1-Arachidonoylglycerophosphoinositol [cytosol] | several | - | PLA2G4B | -
(No2) | 1.4172e-07 prot_Q9NRZ5 [extracellular] + pmet_HMR_0592 [cytosol] => CoA [cytosol] + phosphatidate-LD-PI pool [cytosol] | several | - | AGPAT4 | -
(No3) | 1.4172e-07 prot_Q6ZWT7 [extracellular] + pmet_HMR_0592 [cytosol] => CoA [cytosol] + phosphatidate-LD-PI pool [cytosol] | several | - | MBOAT2 | -
(No4) | 1.4172e-07 prot_Q9NUQ2 [extracellular] + pmet_HMR_0592 [cytosol] => CoA [cytosol] + phosphatidate-LD-PI pool [cytosol] | several | - | AGPAT5 | -
(No5) | 1.4172e-07 prot_Q9NRZ7 [extracellular] + pmet_HMR_0592 [cytosol] => CoA [cytosol] + phosphatidate-LD-PI pool [cytosol] | several | - | AGPAT3 | -
(No6) | 1.4172e-07 prot_O15120 [extracellular] + pmet_HMR_0592 [cytosol] => CoA [cytosol] + phosphatidate-LD-PI pool [cytosol] | several | - | AGPAT2 | -
(No7) | 1.4172e-07 prot_Q6UWP7 [extracellular] + pmet_HMR_0592 [cytosol] => CoA [cytosol] + phosphatidate-LD-PI pool [cytosol] | several | - | LCLAT1 | -
(No8) | 1.4172e-07 prot_Q99943 [extracellular] + pmet_HMR_0592 [cytosol] => CoA [cytosol] + phosphatidate-LD-PI pool [cytosol] | several | - | AGPAT1 | -
(arm) | 1-acylglycerol-3P-LD-SM pool + acyl-CoA-LD-SM pool => pmet_HMR_0593 | cytosol | - | ABHD5 or AGPAT4 or MBOAT2 or AGPAT5 or AGPAT3 or AGPAT2 or LCLAT1 or AGPAT1 | -
(No1) | 1.4172e-07 prot_Q8WTS1 [extracellular] + pmet_HMR_0593 [cytosol] => CoA [cytosol] + phosphatidate-LD-SM pool [cytosol] | several | - | ABHD5 | -
(arm) | H2O + phosphatidate-LD-SM pool => pmet_HMR_0601 | cytosol | - | PLPP1 or LPIN2 or PLPPR2 or PLPPR3 or LPIN3 or LPIN1 or PLPP2 or PLPP5 or PLPP3 or PLPP4 | -
(No1) | 7.8468e-07 prot_O14494 [extracellular] + pmet_HMR_0601 [cytosol] => 1,2-diacylglycerol-LD-SM pool [cytosol] + Pi [cytosol] | several | - | PLPP1 | -
(No2) | 7.8468e-07 prot_Q92539 [extracellular] + pmet_HMR_0601 [cytosol] => 1,2-diacylglycerol-LD-SM pool [cytosol] + Pi [cytosol] | several | - | LPIN2 | -
(No3) | 7.8468e-07 prot_Q96GM1 [extracellular] + pmet_HMR_0601 [cytosol] => 1,2-diacylglycerol-LD-SM pool [cytosol] + Pi [cytosol] | several | - | PLPPR2 | -
(No4) | 7.8468e-07 prot_Q6T4P5 [extracellular] + pmet_HMR_0601 [cytosol] => 1,2-diacylglycerol-LD-SM pool [cytosol] + Pi [cytosol] | several | - | PLPPR3 | -
(No5) | 7.8468e-07 prot_Q9BQK8 [extracellular] + pmet_HMR_0601 [cytosol] => 1,2-diacylglycerol-LD-SM pool [cytosol] + Pi [cytosol] | several | - | LPIN3 | -
(No6) | 7.8468e-07 prot_Q14693 [extracellular] + pmet_HMR_0601 [cytosol] => 1,2-diacylglycerol-LD-SM pool [cytosol] + Pi [cytosol] | several | - | LPIN1 | -
(No7) | 7.8468e-07 prot_O43688 [extracellular] + pmet_HMR_0601 [cytosol] => 1,2-diacylglycerol-LD-SM pool [cytosol] + Pi [cytosol] | several | - | PLPP2 | -
(No8) | 7.8468e-07 prot_Q8NEB5 [extracellular] + pmet_HMR_0601 [cytosol] => 1,2-diacylglycerol-LD-SM pool [cytosol] + Pi [cytosol] | several | - | PLPP5 | -
(No9) | 7.8468e-07 prot_O14495 [extracellular] + pmet_HMR_0601 [cytosol] => 1,2-diacylglycerol-LD-SM pool [cytosol] + Pi [cytosol] | several | - | PLPP3 | -
(No10) | 7.8468e-07 prot_Q5VZY2 [extracellular] + pmet_HMR_0601 [cytosol] => 1,2-diacylglycerol-LD-SM pool [cytosol] + Pi [cytosol] | several | - | PLPP4 | -
(No2) | 1.4172e-07 prot_Q9NRZ5 [extracellular] + pmet_HMR_0593 [cytosol] => CoA [cytosol] + phosphatidate-LD-SM pool [cytosol] | several | - | AGPAT4 | -
(No3) | 1.4172e-07 prot_Q6ZWT7 [extracellular] + pmet_HMR_0593 [cytosol] => CoA [cytosol] + phosphatidate-LD-SM pool [cytosol] | several | - | MBOAT2 | -
(No4) | 1.4172e-07 prot_Q9NUQ2 [extracellular] + pmet_HMR_0593 [cytosol] => CoA [cytosol] + phosphatidate-LD-SM pool [cytosol] | several | - | AGPAT5 | -
(No5) | 1.4172e-07 prot_Q9NRZ7 [extracellular] + pmet_HMR_0593 [cytosol] => CoA [cytosol] + phosphatidate-LD-SM pool [cytosol] | several | - | AGPAT3 | -
(No6) | 1.4172e-07 prot_O15120 [extracellular] + pmet_HMR_0593 [cytosol] => CoA [cytosol] + phosphatidate-LD-SM pool [cytosol] | several | - | AGPAT2 | -
(No7) | 1.4172e-07 prot_Q6UWP7 [extracellular] + pmet_HMR_0593 [cytosol] => CoA [cytosol] + phosphatidate-LD-SM pool [cytosol] | several | - | LCLAT1 | -
(No8) | 1.4172e-07 prot_Q99943 [extracellular] + pmet_HMR_0593 [cytosol] => CoA [cytosol] + phosphatidate-LD-SM pool [cytosol] | several | - | AGPAT1 | -
(arm) | 1-acylglycerol-3P-bile-PC pool + acyl-CoA-bile-PC pool => pmet_HMR_0594 | cytosol | - | ABHD5 or AGPAT4 or MBOAT2 or AGPAT5 or AGPAT3 or AGPAT2 or LCLAT1 or AGPAT1 | -
(No1) | 1.4172e-07 prot_Q8WTS1 [extracellular] + pmet_HMR_0594 [cytosol] => CoA [cytosol] + phosphatidate-bile-PC pool [cytosol] | several | - | ABHD5 | -
(arm) | H2O + phosphatidate-bile-PC pool => pmet_HMR_0602 | cytosol | - | PLPP1 or LPIN2 or PLPPR2 or PLPPR3 or LPIN3 or LPIN1 or PLPP2 or PLPP5 or PLPP3 or PLPP4 | -
(No1) | 7.8468e-07 prot_O14494 [extracellular] + pmet_HMR_0602 [cytosol] => 1,2-diacylglycerol-bile-PC pool [cytosol] + Pi [cytosol] | several | - | PLPP1 | -
(No2) | 7.8468e-07 prot_Q92539 [extracellular] + pmet_HMR_0602 [cytosol] => 1,2-diacylglycerol-bile-PC pool [cytosol] + Pi [cytosol] | several | - | LPIN2 | -
(No3) | 7.8468e-07 prot_Q96GM1 [extracellular] + pmet_HMR_0602 [cytosol] => 1,2-diacylglycerol-bile-PC pool [cytosol] + Pi [cytosol] | several | - | PLPPR2 | -
(No4) | 7.8468e-07 prot_Q6T4P5 [extracellular] + pmet_HMR_0602 [cytosol] => 1,2-diacylglycerol-bile-PC pool [cytosol] + Pi [cytosol] | several | - | PLPPR3 | -
(No5) | 7.8468e-07 prot_Q9BQK8 [extracellular] + pmet_HMR_0602 [cytosol] => 1,2-diacylglycerol-bile-PC pool [cytosol] + Pi [cytosol] | several | - | LPIN3 | -
(No6) | 7.8468e-07 prot_Q14693 [extracellular] + pmet_HMR_0602 [cytosol] => 1,2-diacylglycerol-bile-PC pool [cytosol] + Pi [cytosol] | several | - | LPIN1 | -
(No7) | 7.8468e-07 prot_O43688 [extracellular] + pmet_HMR_0602 [cytosol] => 1,2-diacylglycerol-bile-PC pool [cytosol] + Pi [cytosol] | several | - | PLPP2 | -
(No8) | 7.8468e-07 prot_Q8NEB5 [extracellular] + pmet_HMR_0602 [cytosol] => 1,2-diacylglycerol-bile-PC pool [cytosol] + Pi [cytosol] | several | - | PLPP5 | -
(No9) | 7.8468e-07 prot_O14495 [extracellular] + pmet_HMR_0602 [cytosol] => 1,2-diacylglycerol-bile-PC pool [cytosol] + Pi [cytosol] | several | - | PLPP3 | -
(No10) | 7.8468e-07 prot_Q5VZY2 [extracellular] + pmet_HMR_0602 [cytosol] => 1,2-diacylglycerol-bile-PC pool [cytosol] + Pi [cytosol] | several | - | PLPP4 | -
(No2) | 1.4172e-07 prot_Q9NRZ5 [extracellular] + pmet_HMR_0594 [cytosol] => CoA [cytosol] + phosphatidate-bile-PC pool [cytosol] | several | - | AGPAT4 | -
(No3) | 1.4172e-07 prot_Q6ZWT7 [extracellular] + pmet_HMR_0594 [cytosol] => CoA [cytosol] + phosphatidate-bile-PC pool [cytosol] | several | - | MBOAT2 | -
(No4) | 1.4172e-07 prot_Q9NUQ2 [extracellular] + pmet_HMR_0594 [cytosol] => CoA [cytosol] + phosphatidate-bile-PC pool [cytosol] | several | - | AGPAT5 | -
(No5) | 1.4172e-07 prot_Q9NRZ7 [extracellular] + pmet_HMR_0594 [cytosol] => CoA [cytosol] + phosphatidate-bile-PC pool [cytosol] | several | - | AGPAT3 | -
(No6) | 1.4172e-07 prot_O15120 [extracellular] + pmet_HMR_0594 [cytosol] => CoA [cytosol] + phosphatidate-bile-PC pool [cytosol] | several | - | AGPAT2 | -
(No7) | 1.4172e-07 prot_Q6UWP7 [extracellular] + pmet_HMR_0594 [cytosol] => CoA [cytosol] + phosphatidate-bile-PC pool [cytosol] | several | - | LCLAT1 | -
(No8) | 1.4172e-07 prot_Q99943 [extracellular] + pmet_HMR_0594 [cytosol] => CoA [cytosol] + phosphatidate-bile-PC pool [cytosol] | several | - | AGPAT1 | -
(No1) | CDP-diacylglycerol-LD-PI pool [endoplasmic reticulum] + inositol [endoplasmic reticulum] + 2.0425e-05 prot_O14735 [extracellular] => CMP [endoplasmic reticulum] + H+ [endoplasmic reticulum] + PI pool [endoplasmic reticulum] | several | - | CDIPT | -
(No1) | acylglycerone-phosphate [peroxisome] + hexadecanol [peroxisome] + 2.8935e-08 prot_O00116 [extracellular] => alkyl-glycerone-3-phosphate [peroxisome] + palmitate [peroxisome] | several | - | AGPS | -
(No1) | ATP + glycerone + 6.0518e-05 prot_Q3LXA3 => ADP + DHAP + H+ | extracellular | - | TKFC | -
(No1) | acetylcholine + H2O + 1.1906e-07 prot_P22303 => acetate + choline + H+ | extracellular | - | ACHE | -
(arm) | H2O + PC-LD pool => pmet_HMR_8523 | Golgi apparatus | - | PLD1 or PLD3 or PLD2 | -
(No1) | 0.00029869 prot_Q13393 [extracellular] + pmet_HMR_8523 [Golgi apparatus] => choline [Golgi apparatus] + phosphatidate-LD-PC pool [Golgi apparatus] | several | - | PLD1 | -
(No2) | 0.00029869 prot_Q8IV08 [extracellular] + pmet_HMR_8523 [Golgi apparatus] => choline [Golgi apparatus] + phosphatidate-LD-PC pool [Golgi apparatus] | several | - | PLD3 | -
(No3) | 0.00029869 prot_O14939 [extracellular] + pmet_HMR_8523 [Golgi apparatus] => choline [Golgi apparatus] + phosphatidate-LD-PC pool [Golgi apparatus] | several | - | PLD2 | -
Phosphatidylethanolamine N-Methyltransferase (No1) | PE-LD pool [endoplasmic reticulum] + 3 SAM [endoplasmic reticulum] + 9.7012e-06 prot_Q9UBM1 [extracellular] => 3 H+ [endoplasmic reticulum] + PC-LD pool [endoplasmic reticulum] + 3 SAH [endoplasmic reticulum] | several | - | PEMT | -
(arm) | H2O + PC-LD pool => pmet_HMR_8525 | endoplasmic reticulum | - | PLD1 or PLD3 or PLD2 | -
(No1) | 0.00029869 prot_Q13393 [extracellular] + pmet_HMR_8525 [endoplasmic reticulum] => choline [endoplasmic reticulum] + phosphatidate-LD-PC pool [endoplasmic reticulum] | several | - | PLD1 | -
(No2) | 0.00029869 prot_Q8IV08 [extracellular] + pmet_HMR_8525 [endoplasmic reticulum] => choline [endoplasmic reticulum] + phosphatidate-LD-PC pool [endoplasmic reticulum] | several | - | PLD3 | -
(No3) | 0.00029869 prot_O14939 [extracellular] + pmet_HMR_8525 [endoplasmic reticulum] => choline [endoplasmic reticulum] + phosphatidate-LD-PC pool [endoplasmic reticulum] | several | - | PLD2 | -
Phosphatidylserine Decarboxylase (No1) | H+ [mitochondria] + PS-LD pool [mitochondria] + 0.0052083 prot_Q9UG56 [extracellular] => CO2 [mitochondria] + PE-LD pool [mitochondria] | several | - | PISD | -
Phosphatidylethanolamine N-Methyltransferase (No1) | PE-LD pool [mitochondria] + 3 SAM [mitochondria] + 9.7012e-06 prot_Q9UBM1 [extracellular] => 3 H+ [mitochondria] + 3 SAH [mitochondria] + PC-LD pool [mitochondria] | several | - | PEMT | -
Choline Phosphatase (No1) | H2O [mitochondria] + PC-LD pool [mitochondria] + 0.00029869 prot_Q13393 [extracellular] => choline [mitochondria] + H+ [mitochondria] + phosphatidate-LD-TAG pool [mitochondria] | several | - | PLD1 | -
Alcohol Dehydrogenase (NADP+) (No1) | alkyl-glycerone-3-phosphate [cytosol] + H+ [cytosol] + NADPH [cytosol] + 4.2735e-05 prot_P14550 [extracellular] => NADP+ [cytosol] + 1-Alkyl-Sn-Glycerol 3-Phosphate [cytosol] | several | - | AKR1A1 | -
Formation of O-Arachidonoyl Ethanolamine (arm) | H2O + 1-Arachidonoyl-Sn-Glycero-3-Phosphoethanolamine => pmet_ARACHETH | extracellular | - | PLD1 or PLD2 | -
Formation of O-Arachidonoyl Ethanolamine (No1) | 0.00029869 prot_Q13393 + pmet_ARACHETH => H+ + phosphatidate-LD-TAG pool + O-Arachidonoyl Ethanolamine | extracellular | - | PLD1 | -
Formation of O-Arachidonoyl Ethanolamine (No2) | 0.00029869 prot_O14939 + pmet_ARACHETH => H+ + phosphatidate-LD-TAG pool + O-Arachidonoyl Ethanolamine | extracellular | - | PLD2 | -
Formation of C12:0-Ethanolamide (arm) | H2O + 1-Didecanoylglycerophosphoethanolamine (C12:0 Pe) => pmet_DIDECAETH | extracellular | - | PLD1 or PLD2 | -
Formation of C12:0-Ethanolamide (No1) | 0.00029869 prot_Q13393 + pmet_DIDECAETH => phosphatidate-LD-TAG pool + C12:0-Ethanolamide, Didecanoyl Ethanolamide | extracellular | - | PLD1 | -
Formation of C12:0-Ethanolamide (No2) | 0.00029869 prot_O14939 + pmet_DIDECAETH => phosphatidate-LD-TAG pool + C12:0-Ethanolamide, Didecanoyl Ethanolamide | extracellular | - | PLD2 | -
Formation of Dihomo-Gamma-Linolenoyl Ethanolamide (arm) | H2O + 1-Dihomo-Linolenoylglycerophosphoethanolamine (20:3, Delta 8, 11, 14) => pmet_DIHOLINETH | extracellular | - | PLD1 or PLD2 | -
Formation of Dihomo-Gamma-Linolenoyl Ethanolamide (No1) | 0.00029869 prot_Q13393 + pmet_DIHOLINETH => phosphatidate-LD-TAG pool + Dihomo-Gamma-Linolenoyl Ethanolamide | extracellular | - | PLD1 | -
Formation of Dihomo-Gamma-Linolenoyl Ethanolamide (No2) | 0.00029869 prot_O14939 + pmet_DIHOLINETH => phosphatidate-LD-TAG pool + Dihomo-Gamma-Linolenoyl Ethanolamide | extracellular | - | PLD2 | -
Formation of Docosahexaenoyl Ethanolamide (arm) | H2O + 1-Docosahexenoylglyceroethanolamine (Delta 4, 7, 10, 13, 16, 19), Lpe (22:6) => pmet_DOCOHEXETHc | extracellular | - | PLD1 or PLD2 | -
Formation of Docosahexaenoyl Ethanolamide (No1) | 0.00029869 prot_Q13393 + pmet_DOCOHEXETHc => phosphatidate-LD-TAG pool + Docosahexaenoyl Ethanolamide | extracellular | - | PLD1 | -
Formation of Docosahexaenoyl Ethanolamide (No2) | 0.00029869 prot_O14939 + pmet_DOCOHEXETHc => phosphatidate-LD-TAG pool + Docosahexaenoyl Ethanolamide | extracellular | - | PLD2 | -
Formation of Docosatetraenoyl Ethanolamide (22:4, Delta 7, 10, 13, 16) (arm) | H2O + 1-Docosatetraenoyglycerophosphoethanolamine (22:4, Delta 7, 10, 13, 16) => pmet_DOCTETETH | extracellular | - | PLD1 or PLD2 | -
Formation of Docosatetraenoyl Ethanolamide (22:4, Delta 7, 10, 13, 16) (No1) | 0.00029869 prot_Q13393 + pmet_DOCTETETH => phosphatidate-LD-TAG pool + Docosatetraenoyl Ethanolamide (22:4, Delta 7, 10, 13, 16) | extracellular | - | PLD1 | -
Formation of Docosatetraenoyl Ethanolamide (22:4, Delta 7, 10, 13, 16) (No2) | 0.00029869 prot_O14939 + pmet_DOCTETETH => phosphatidate-LD-TAG pool + Docosatetraenoyl Ethanolamide (22:4, Delta 7, 10, 13, 16) | extracellular | - | PLD2 | -
Formation of Heptadecanoyl Thanolamide (C17:0) (arm) | H2O + 1-Pentadecanoylglycerophosphoethanolamine (C15:0 Pe) => pmet_HEPDECETH | extracellular | - | PLD1 or PLD2 | -
Formation of Heptadecanoyl Thanolamide (C17:0) (No1) | 0.00029869 prot_Q13393 + pmet_HEPDECETH => phosphatidate-LD-TAG pool + Heptadecanoyl Thanolamide (C17:0) | extracellular | - | PLD1 | -
Formation of Heptadecanoyl Thanolamide (C17:0) (No2) | 0.00029869 prot_O14939 + pmet_HEPDECETH => phosphatidate-LD-TAG pool + Heptadecanoyl Thanolamide (C17:0) | extracellular | - | PLD2 | -
Formation of C16:1-Ethanolamide (arm) | H2O + 1-Hexadecenoylglycerophosphoethanolamine (C16:1 Pe, Delta 9) => pmet_HEXDECEETH | extracellular | - | PLD1 or PLD2 | -
Formation of C16:1-Ethanolamide (No1) | 0.00029869 prot_Q13393 + pmet_HEXDECEETH => phosphatidate-LD-TAG pool + Hexadecenoyl Ethanolamide, C16:1-Ethanolamide (Delta 9) | extracellular | - | PLD1 | -
Formation of C16:1-Ethanolamide (No2) | 0.00029869 prot_O14939 + pmet_HEXDECEETH => phosphatidate-LD-TAG pool + Hexadecenoyl Ethanolamide, C16:1-Ethanolamide (Delta 9) | extracellular | - | PLD2 | -
Formation of Oleoyl Ethanolamide (arm) | H2O + 1-Oleoylglycerophosphoethanolamine (Delta 9) => pmet_OLEETH | extracellular | - | PLD1 or PLD2 | -
Formation of Oleoyl Ethanolamide (No1) | 0.00029869 prot_Q13393 + pmet_OLEETH => phosphatidate-LD-TAG pool + Oleoyl Ethanolamide | extracellular | - | PLD1 | -
Formation of Oleoyl Ethanolamide (No2) | 0.00029869 prot_O14939 + pmet_OLEETH => phosphatidate-LD-TAG pool + Oleoyl Ethanolamide | extracellular | - | PLD2 | -
Formation of Linoleoyl Ethanolamide (arm) | H2O + 1-Linoleoylglycerophosphoethanolamine (Delta 9,12) => pmet_PELINETH | extracellular | - | PLD1 or PLD2 | -
Formation of Linoleoyl Ethanolamide (No1) | 0.00029869 prot_Q13393 + pmet_PELINETH => phosphatidate-LD-TAG pool + Linoleoyl Ethanolamide | extracellular | - | PLD1 | -
Formation of Linoleoyl Ethanolamide (No2) | 0.00029869 prot_O14939 + pmet_PELINETH => phosphatidate-LD-TAG pool + Linoleoyl Ethanolamide | extracellular | - | PLD2 | -
Formation of Pentadecanoyl Thanolamide (C15:0) (arm) | H2O + 1-Pentadecanoylglycerophosphoethanolamine (C15:0 Pe) => pmet_PENDECAETH | extracellular | - | PLD1 or PLD2 | -
Formation of Pentadecanoyl Thanolamide (C15:0) (No1) | 0.00029869 prot_Q13393 + pmet_PENDECAETH => phosphatidate-LD-TAG pool + Pentadecanoyl Thanolamide (C15:0) | extracellular | - | PLD1 | -
Formation of Pentadecanoyl Thanolamide (C15:0) (No2) | 0.00029869 prot_O14939 + pmet_PENDECAETH => phosphatidate-LD-TAG pool + Pentadecanoyl Thanolamide (C15:0) | extracellular | - | PLD2 | -
Formation of Palmitoylethanolamide (arm) | H2O + 1-Palmitoylglycerophosphoethanolamine => pmet_PEPALM | extracellular | - | PLD1 or PLD2 | -
Formation of Palmitoylethanolamide (No1) | 0.00029869 prot_Q13393 + pmet_PEPALM => phosphatidate-LD-TAG pool + Palmitoylethanolamide | extracellular | - | PLD1 | -
Formation of Palmitoylethanolamide (No2) | 0.00029869 prot_O14939 + pmet_PEPALM => phosphatidate-LD-TAG pool + Palmitoylethanolamide | extracellular | - | PLD2 | -
Formation of Stearoyl Ethanolamide (arm) | H2O + 1-Stearoylglycerophosphoethanolamine => pmet_STEETH | extracellular | - | PLD1 or PLD2 | -
Formation of Stearoyl Ethanolamide (No1) | 0.00029869 prot_Q13393 + pmet_STEETH => phosphatidate-LD-TAG pool + Stearoyl Ethanolamide | extracellular | - | PLD1 | -
Formation of Stearoyl Ethanolamide (No2) | 0.00029869 prot_O14939 + pmet_STEETH => phosphatidate-LD-TAG pool + Stearoyl Ethanolamide | extracellular | - | PLD2 | -
Formation of C14:0-Ethanolamide (arm) | H2O + 1-Didecanoylglycerophosphoethanolamine (C12:0 Pe) => pmet_TETDECAETH | extracellular | - | PLD1 or PLD2 | -
Formation of C14:0-Ethanolamide (No1) | 0.00029869 prot_Q13393 + pmet_TETDECAETH => phosphatidate-LD-TAG pool + C14:0-Ethanolamide, Tetradecanoyl Ethanolamide | extracellular | - | PLD1 | -
Formation of C14:0-Ethanolamide (No2) | 0.00029869 prot_O14939 + pmet_TETDECAETH => phosphatidate-LD-TAG pool + C14:0-Ethanolamide, Tetradecanoyl Ethanolamide | extracellular | - | PLD2 | -
Formation of C13:0-Ethanolamide (arm) | H2O + 1-Tridecanoylglycerophosphoethanolamine (C13:0 Pe) => pmet_TRIDECETH | extracellular | - | PLD1 or PLD2 | -
Formation of C13:0-Ethanolamide (No1) | 0.00029869 prot_Q13393 + pmet_TRIDECETH => phosphatidate-LD-TAG pool + Tridecanoyl Thanolamide (C13:0) | extracellular | - | PLD1 | -
Formation of C13:0-Ethanolamide (No2) | 0.00029869 prot_O14939 + pmet_TRIDECETH => phosphatidate-LD-TAG pool + Tridecanoyl Thanolamide (C13:0) | extracellular | - | PLD2 | -
(No1) | 1-acylglycerol-3P-LD-TG1 pool [cytosol] + NADP+ [cytosol] + 2.0839e-07 prot_P14550 [extracellular] => acylglycerone-phosphate [cytosol] + H+ [cytosol] + NADPH [cytosol] | several | - | AKR1A1 | -
(reversible) (No1) | acylglycerone-phosphate [cytosol] + H+ [cytosol] + NADPH [cytosol] + 4.2735e-05 prot_P14550 [extracellular] => 1-acylglycerol-3P-LD-TG1 pool [cytosol] + NADP+ [cytosol] | several | - | AKR1A1 | -
(arm) | 2-acetyl-1-alkyl-sn-glycero-3-phosphocholine + H2O => pmet_HMR_7611 | cytosol | - | PAFAH1B1 or PAFAH1B3 or PAFAH2 or PAFAH1B2 | -
(No1) | pmet_HMR_7611 [cytosol] + 7.5075e-06 prot_P43034 [extracellular] => 1-organyl-2-lyso-sn-glycero-3-phosphocholine [cytosol] + acetate [cytosol] + H+ [cytosol] | several | - | PAFAH1B1 | -
(arm) | 1-organyl-2-lyso-sn-glycero-3-phosphocholine + acetyl-CoA => pmet_HMR_7613 | cytosol | - | LPCAT2 or LPCAT1 | -
(No1) | 0.00038389 prot_Q7L5N7 [extracellular] + pmet_HMR_7613 [cytosol] => 2-acetyl-1-alkyl-sn-glycero-3-phosphocholine [cytosol] + CoA [cytosol] | several | - | LPCAT2 | -
(arm) | 2-acetyl-1-alkyl-sn-glycero-3-phosphocholine + H2O => pmet_HMR_8518 | cytosol | - | PAFAH1B1 or PAFAH1B3 or PAFAH2 or PAFAH1B2 | -
(No1) | 7.5075e-06 prot_P43034 [extracellular] + pmet_HMR_8518 [cytosol] => 1-alkyl-2-lysoglycerol-3-phosphocholine [cytosol] + acetate [cytosol] + H+ [cytosol] | several | - | PAFAH1B1 | -
(arm) | 1-alkyl-2-lysoglycerol-3-phosphocholine + acetyl-CoA => pmet_HMR_8521 | cytosol | - | LPCAT2 or LPCAT1 or LPCAT4 | -
(No1) | 0.00038389 prot_Q7L5N7 [extracellular] + pmet_HMR_8521 [cytosol] => 2-acetyl-1-alkyl-sn-glycero-3-phosphocholine [cytosol] + CoA [cytosol] | several | - | LPCAT2 | -
(No2) | 0.00038389 prot_Q8NF37 [extracellular] + pmet_HMR_8521 [cytosol] => 2-acetyl-1-alkyl-sn-glycero-3-phosphocholine [cytosol] + CoA [cytosol] | several | - | LPCAT1 | -
(No3) | 0.00038389 prot_Q643R3 [extracellular] + pmet_HMR_8521 [cytosol] => 2-acetyl-1-alkyl-sn-glycero-3-phosphocholine [cytosol] + CoA [cytosol] | several | - | LPCAT4 | -
(No2) | 7.5075e-06 prot_Q15102 [extracellular] + pmet_HMR_8518 [cytosol] => 1-alkyl-2-lysoglycerol-3-phosphocholine [cytosol] + acetate [cytosol] + H+ [cytosol] | several | - | PAFAH1B3 | -
(No3) | 7.5075e-06 prot_Q99487 [extracellular] + pmet_HMR_8518 [cytosol] => 1-alkyl-2-lysoglycerol-3-phosphocholine [cytosol] + acetate [cytosol] + H+ [cytosol] | several | - | PAFAH2 | -
(No4) | 7.5075e-06 prot_P68402 [extracellular] + pmet_HMR_8518 [cytosol] => 1-alkyl-2-lysoglycerol-3-phosphocholine [cytosol] + acetate [cytosol] + H+ [cytosol] | several | - | PAFAH1B2 | -
(No2) | 0.00038389 prot_Q8NF37 [extracellular] + pmet_HMR_7613 [cytosol] => 2-acetyl-1-alkyl-sn-glycero-3-phosphocholine [cytosol] + CoA [cytosol] | several | - | LPCAT1 | -
(No2) | pmet_HMR_7611 [cytosol] + 7.5075e-06 prot_Q15102 [extracellular] => 1-organyl-2-lyso-sn-glycero-3-phosphocholine [cytosol] + acetate [cytosol] + H+ [cytosol] | several | - | PAFAH1B3 | -
(No3) | pmet_HMR_7611 [cytosol] + 7.5075e-06 prot_Q99487 [extracellular] => 1-organyl-2-lyso-sn-glycero-3-phosphocholine [cytosol] + acetate [cytosol] + H+ [cytosol] | several | - | PAFAH2 | -
(No4) | pmet_HMR_7611 [cytosol] + 7.5075e-06 prot_P68402 [extracellular] => 1-organyl-2-lyso-sn-glycero-3-phosphocholine [cytosol] + acetate [cytosol] + H+ [cytosol] | several | - | PAFAH1B2 | -
Diacylglycerol Phosphate Kinase (Homo Sapiens) (No1) | 1,2-diacylglycerol-LD-TAG pool [nucleus] + ATP [nucleus] + 1.2077e-05 prot_Q13574 [extracellular] => ADP [nucleus] + H+ [nucleus] + phosphatidate-LD-TAG pool [nucleus] | several | - | DGKZ | -
Diacylglycerol Phosphate Kinase (Homo Sapiens) (reversible) (No1) | ADP [nucleus] + H+ [nucleus] + phosphatidate-LD-TAG pool [nucleus] + 1.2077e-05 prot_Q13574 [extracellular] => 1,2-diacylglycerol-LD-TAG pool [nucleus] + ATP [nucleus] | several | - | DGKZ | -